Fructose and mannose metabolism - Acinetobacter sp. TGL-Y2
KEGG pathway acv00051
Organism: Acinetobacter sp. TGL-Y2 (Prokaryotes > Bacteria > other Gammaproteobacteria > Acinetobacter)
Projected from a reference pathway through KEGG orthologs, so not all of it need apply to this organism.
Class: Metabolism > Carbohydrate metabolism

Reactions:
D-Mannose 6-phosphate <=> D-Mannose 1-phosphate (R01818, EC 5.4.2.8). Catalysed by phosphomannomutase: AMD27_00450; phosphomannomutase / phosphoglucomutase: AMD27_03620.
D-Fructose 1,6-bisphosphate => D-Fructose 6-phosphate. D-Fructose 1,6-bisphosphate + H2O <=> D-Fructose 6-phosphate + Orthophosphate (R00762, EC 3.1.3.11). Catalysed by fructose-1,6-bisphosphatase I: AMD27_10635.
D-Fructose 1,6-bisphosphate <=> D-Glyceraldehyde 3-phosphate. D-Fructose 1,6-bisphosphate <=> Glycerone phosphate + D-Glyceraldehyde 3-phosphate (R01068, EC 4.1.2.13). Catalysed by fructose-bisphosphate aldolase, class II: AMD27_07245.
D-Glyceraldehyde 3-phosphate <=> Glycerone phosphate (R01015, EC 5.3.1.1). Catalysed by triosephosphate isomerase (TIM): AMD27_01465.
D-Fructose 1-phosphate <=> Glycerone phosphate + D-Glyceraldehyde (R02568, EC 4.1.2.13). Catalysed by fructose-bisphosphate aldolase, class II: AMD27_07245.
